Organism: Bos taurus
Category: Metabolite Pathway / Metabolic
Propagated by homology from SMP0034699

Summary:
A triglyceride (TG, triacylglycerol, TAG, or triacylglyceride) is an ester derived from glycerol and three fatty acids. Triglycerides are the main constituents of body fat in humans and other animals, as well as vegetable fat. They are also present in the blood to enable the bidirectional transference of adipose fat and blood glucose from the liver, and are a major component of human skin oils (Wikipedia). De novo biosynthesis of triglycerides is also known as the phosphatidic acid pathway, and it is mainly associated with the liver and adipose tissue. All membrane-localized enzymes are coloured dark green in the image. First, dihydroxyacetone phosphate (or glycerone phosphate) from glycolysis is used by the cytosolic enzyme glycerol-3-phosphate dehydrogenase [NAD(+)] to synthesize sn-glycerol 3-phosphate. Second, the mitochondrial outer membrane enzyme glycerol-3-phosphate acyltransferase esterifies an acyl-group to the sn-1 position of sn-glycerol 3-phosphate to form 1-acyl-sn-glycerol 3-phosphate (lysophosphatidic acid or LPA). The next three steps are localized to the endoplasmic reticulum membrane. The enzyme 1-acyl-sn-glycerol-3-phosphate acyltransferase converts LPA into phosphatidic acid (1,2-diacyl-sn-glycerol 3-phosphate) by esterifying an acyl-group to the sn-2 position of the glycerol backbone. Next, magnesium-dependent phosphatidate phosphatase catalyzes the conversion of phosphatidic acid into diacylglycerol. Last, the enzyme diacylglycerol O-acyltransferase synthesizes triacylglycerol from diacylglycerol and a fatty acyl-CoA.

Proteins:
Glycerol-3-phosphate dehydrogenase [NAD(+)], cytoplasmic (GPD1, Q5EA88); Dihydroxyacetone phosphate acyltransferase (GNPAT, A4IF87); Lipin 1 (LPIN1, E1BPE8); Diacylglycerol O-acyltransferase 1 (DGAT1, Q8MK44); 1-acyl-sn-glycerol-3-phosphate acyltransferase alpha (AGPAT1, Q95JH2)

Metabolites:
Coenzyme A; DG(20:2(11Z,14Z)/20:3(5Z,8Z,11Z)/0:0); Dihydroxyacetone phosphate; Docosahexaenoyl-CoA; Eicosadienoyl-CoA; Glycerol 3-phosphate; Hydrogen Ion; LPA(20:2(11Z,14Z)/0:0); Meadoyl-CoA; NAD; NADH; PA(20:2(11Z,14Z)/20:3(5Z,8Z,11Z)); Phosphate; TG(20:2(11Z,14Z)/20:3(5Z,8Z,11Z)/22:6(4Z,7Z,10Z,13Z,16Z,19Z)); Water

Reactions and transport:
1. NADH + Dihydroxyacetone phosphate + Hydrogen Ion => NAD + Glycerol 3-phosphate; enzyme: Glycerol-3-phosphate dehydrogenase [NAD(+)], cytoplasmic (GPD1)
2. Eicosadienoyl-CoA + Glycerol 3-phosphate => Coenzyme A + LPA(20:2(11Z,14Z)/0:0); enzyme: Dihydroxyacetone phosphate acyltransferase (GNPAT)
3. Transport: LPA(20:2(11Z,14Z)/0:0) [Mitochondrial Outer Membrane] => LPA(20:2(11Z,14Z)/0:0) [Endoplasmic Reticulum Membrane]
4. Meadoyl-CoA + LPA(20:2(11Z,14Z)/0:0) => Coenzyme A + PA(20:2(11Z,14Z)/20:3(5Z,8Z,11Z)); enzyme: 1-acyl-sn-glycerol-3-phosphate acyltransferase alpha (AGPAT1)
5. Water + PA(20:2(11Z,14Z)/20:3(5Z,8Z,11Z)) => DG(20:2(11Z,14Z)/20:3(5Z,8Z,11Z)/0:0) + Phosphate; enzyme: Lipin 1 (LPIN1)
6. Docosahexaenoyl-CoA + DG(20:2(11Z,14Z)/20:3(5Z,8Z,11Z)/0:0) => Coenzyme A + TG(20:2(11Z,14Z)/20:3(5Z,8Z,11Z)/22:6(4Z,7Z,10Z,13Z,16Z,19Z)); enzyme: Diacylglycerol O-acyltransferase 1 (DGAT1)

Linked pathways:
Glycolysis via Dihydroxyacetone phosphate

References:
PMID 8944226, PMID 16305752, PMID 11860120, PMID 19393038, PMID 11827942, PMID 12077321

Pathway: De Novo Triacylglycerol Biosynthesis TG(20:2(11Z,14Z)/20:3(5Z,8Z,11Z)/22:6(4Z,7Z,10Z,13Z,16Z,19Z)) (SMP0076497, PW077513)